One subsystem of EMBL GEMs Pseudoflavonifractor capillosus ATCC 29799, a genome-scale metabolic model of Pseudoflavonifractor capillosus ATCC 29799: 4 reactions.
The model file names no subsystems; reactions are grouped by the subsystem or pathway that their identifiers have in BiGG, VMH, KEGG or MetaCyc, so a group may be only a fragment of its pathway.

reaction | equation | compartment | EC | gene rule | PMID
3-methylbutanoic acid transport via diffusion (extracellular to periplasm) | 3-Methylbutanoic acid [extracellular space] <=> 3-Methylbutanoic acid [periplasm] | several | - | - | -
4-hydroxybenzaldehyde transport via diffusion (extracellular to periplasm) | 4-Hydroxybenzaldehyde [extracellular space] <=> 4-Hydroxybenzaldehyde [periplasm] | several | - | - | -
Adenosine transport via diffusion (extracellular to periplasm) | Adenosine [extracellular space] <=> Adenosine [periplasm] | several | - | - | -
4-hydroxyphenylacetate transport via diffusion (extracellular to periplasm) | 4-Hydroxyphenylacetate [extracellular space] <=> 4-Hydroxyphenylacetate [periplasm] | several | - | - | -

Subsystem: Transport, Outer Membrane